One subsystem of 585538.3 (emmamglass/PATHGENN), a genome-scale metabolic model of Helicobacter pylori 83: 3 reactions and 4 genes.
The model file names no subsystems; reactions are grouped by the subsystem or pathway that their identifiers have in BiGG, VMH, KEGG or MetaCyc, so a group may be only a fragment of its pathway.
Identifiers like rxy:Rxyl_0854 are KEGG genes, often of other species, which seem to stand in for this genome's matching genes.

reaction | equation | compartment | EC | gene rule | PMID
Phosphatidylglycerol:Membrane-Derived-Oligosaccharide-D-Glucose Glycerophosphotransferase | Phosphatidylglycerol + Diglucosyl-diacylglycerol <-> Glycerophosphoglycoglycerolipid + 1,2-Diacyl-sn-glycerol | cytosol | 2.7.8.20 | rxy:Rxyl_0854 or mhw:ACT01_07725 | -
UDPglucose:1,2-diacylglycerol 3-D-glucosyltransferase | UDP-glucose + 1,2-Diacyl-sn-glycerol <-> Glcbeta1->3acyl2Gro + UDP | cytosol | 2.4.1.157, 2.4.1.336 | mpz:Marpi_0366 | -
ATP:1,2-diacylglycerol 3-phosphotransferase | ATP + 1,2-Diacyl-sn-glycerol <-> 1,2-diacyl-sn-glycerol 3-phosphate + ADP + H+ | cytosol | 2.7.1.107 | hpx:HMPREF0462_0762 | -

Subsystem: Glycerolipid metabolism